One subsystem of Lactobacillus plantarum strain 8 RA-3 (Tjmoutinho/Lactobacillus), a genome-scale metabolic model of Lactiplantibacillus plantarum: 4 reactions and 4 genes.
The model file names no subsystems; reactions are grouped by the subsystem or pathway that their identifiers have in BiGG, VMH, KEGG or MetaCyc, so a group may be only a fragment of its pathway.

reaction | equation | compartment | EC | gene rule | PMID
N-Acetyl-beta-alanine amidohydrolase | H2O + N-Acetyl-beta-alanine ⇌ Acetate + beta-Alanine | cytosol | 3.5.1.21 | 1590_._172_._peg_._1015 | -
3-aminopropanal:NAD+ oxidoreductase | NADH + 2 H+ + beta-Alanine ⇌ H2O + NAD + 3-Aminopropanal | cytosol | 1.2.1.-, 1.2.1.19, 1.2.1.3 | 1590_._172_._peg_._935 | -
beta-alanyl-CoA ammonia-lyase (acryloyl-CoA-forming) | beta-Alanyl-CoA ⇌ NH3 + Acrylyl-CoA | cytosol | 4.3.1.6 | 1590_._172_._peg_._88 | -
L-aspartate 1-carboxy-lyase (beta-alanine-forming) | L-Aspartate + H+ → CO2 + beta-Alanine | cytosol | 4.1.1.11, 4.1.1.15 | 1590_._172_._peg_._2743 | -

Subsystem: beta-Alanine metabolism